Roseburia intestinalis L1-82 (danielriosgarza/hungerGamesModel): Reactions with no subsystem
Organism: Roseburia intestinalis
3 reactions and 16 genes.

1. ATP synthase (four protons for one ATP) (ATPS4)
   ADP [cytoplasm] + 4 H+ [extracellular] + phosphate [cytoplasm] => ATP [cytoplasm] + H2O [cytoplasm] + 3 H+ [cytoplasm]
   Genes: (536231.75.peg.4113 and 536231.75.peg.4112 and 536231.75.peg.4111 and 536231.75.peg.4110 and 536231.75.peg.203 and 536231.75.peg.4108 and 536231.75.peg.205 and 536231.75.peg.4106) or (536231.75.peg.206 and 536231.75.peg.4107 and 536231.75.peg.204 and 536231.75.peg.4109 and 536231.75.peg.202 and 536231.75.peg.201 and 536231.75.peg.200 and 536231.75.peg.199)

2. hydrogen:ferredoxin oxidoreductase (HYD4)
   Reduced ferredoxin => Oxidized ferredoxin + Hydrogen  (cytoplasm)

3. biomass525
   0.0078094 acyl carrier protein + 0.092476 Peptidoglycan polymer (n subunits) + 0.50006 L-alanine + 0.0078094 S-Adenosyl-L-methionine + 0.28827 L-argininium(1+) + 0.23468 L-asparagine + 0.23468 L-aspartate(1-) + 40.1701 ATP + 0.0078094 calcium(2+) + 0.0078094 Chloride + 0.0078094 CoA + 0.0078094 Co2+ + 0.12988 CTP + 0.0078094 Cu2+ + 0.08898 L-cysteine + 0.011747 dATP + 0.011747 dCTP + 0.011747 dGTP + DNA replication + 0.011747 dTTP + 0.0078094 FAD + 0.0078094 Fe2+ + 0.0078094 Fe3+ + 0.25601 L-glutamine + 0.25601 L-glutamate(1-) + 0.5958 Glycine + 0.2091 GTP + 34.7965 H2O + 0.092623 L-histidine + 0.28255 L-isoleucine + 0.0078094 potassium + 0.43866 L-leucine + 0.33355 L-lysinium(1+) + 0.14934 L-methionine + 0.0078094 magnesium + 0.0078094 Mn2+ + 0.0078094 NAD+ + 0.0078094 NADP+ + 0.18056 L-phenylalanine + 0.21543 L-proline + Protein biosynthesis + 0.0078094 Pyridoxal 5-phosphate + 0.0078094 Riboflavin + RNA transcription + 0.2097 L-serine + 0.0078094 sulfate + 0.24665 L-threonine + 0.055157 L-tryptophan + 0.13425 L-tyrosine + 0.092476 Undecaprenyl diphosphate + 0.14027 UTP + 0.4116 L-valine + 0.0078094 Zinc => 0.092476 Peptidoglycan polymer (n-1 subunits) + 40 ADP + 0.0078094 apoprotein + Produced biomass + 40 H+ + 39.9922 phosphate + 0.6024 Diphosphate  (cytoplasm)